Transport in an organism or community that the file does not name (part 4 of 12)
Subsystem of Model exported by TranSyT software (ecunha1996/transyt_paper), a genome-scale metabolic model of an organism or community that the file does not name. It holds 2149 reactions and 68 genes.
The model file names no subsystems; reactions are grouped by the subsystem or pathway that their identifiers have in BiGG, VMH, KEGG or MetaCyc, so a group may be only a fragment of its pathway.

609. TI3001238
   H2O [internal] + Adenosine 5'-triphosphate [internal] + sterol [internal] => sterol [external] + adenosine 5'-diphosphate [internal] + Phosphoric acid [internal]
   Genes: BBMN68_1460

610. TO3000570
   H2O [internal] + sterol [external] + Adenosine 5'-triphosphate [internal] => adenosine 5'-diphosphate [internal] + Phosphoric acid [internal] + sterol [internal]
   Genes: BBMN68_1460

611. TO3000831
   H2O [internal] + 16-Hydroxypalmitic acid [external] + Adenosine 5'-triphosphate [internal] => 16-Hydroxypalmitic acid [internal] + adenosine 5'-diphosphate [internal] + Phosphoric acid [internal]
   Genes: BBMN68_1460

612. TI3000476
   H2O [internal] + 16-Hydroxypalmitic acid [internal] + Adenosine 5'-triphosphate [internal] => 16-Hydroxypalmitic acid [external] + adenosine 5'-diphosphate [internal] + Phosphoric acid [internal]
   Genes: BBMN68_1797 or BBMN68_1460

613. TO3000824
   H2O [internal] + Adenosine 5'-triphosphate [internal] + jamaicamide b [external] => jamaicamide b [internal] + adenosine 5'-diphosphate [internal] + Phosphoric acid [internal]
   Genes: BBMN68_1460

614. TI3000470
   H2O [internal] + Adenosine 5'-triphosphate [internal] + jamaicamide b [internal] => jamaicamide b [external] + adenosine 5'-diphosphate [internal] + Phosphoric acid [internal]
   Genes: BBMN68_1797 or BBMN68_1460

615. TI3000392
   OH- [internal] + Adenosine 5'-triphosphate [internal] + norbixin [internal] => H+ [internal] + adenosine 5'-diphosphate [internal] + Phosphoric acid [internal] + norbixin [external]
   Genes: BBMN68_1797 or BBMN68_1460

616. TO3000873
   H2O [internal] + Adenosine 5'-triphosphate [internal] + norbixin [external] => norbixin [internal] + adenosine 5'-diphosphate [internal] + Phosphoric acid [internal]
   Genes: BBMN68_1460

617. TO3000828
   H2O [internal] + Docosahexaenoate [external] + Adenosine 5'-triphosphate [internal] => adenosine 5'-diphosphate [internal] + Phosphoric acid [internal] + Docosahexaenoate [internal]
   Genes: BBMN68_1460

618. TI3000473
   H2O [internal] + Adenosine 5'-triphosphate [internal] + Docosahexaenoate [internal] => Docosahexaenoate [external] + adenosine 5'-diphosphate [internal] + Phosphoric acid [internal]
   Genes: BBMN68_1797 or BBMN68_1460

619. TO3000829
   H2O [internal] + Adenosine 5'-triphosphate [internal] + (7z,10z,13z,16z)-docosa-7,10,13,16-tetraenoic acid [external] => (7z,10z,13z,16z)-docosa-7,10,13,16-tetraenoic acid [internal] + adenosine 5'-diphosphate [internal] + Phosphoric acid [internal]
   Genes: BBMN68_1460

620. TI3000474
   H2O [internal] + (7z,10z,13z,16z)-docosa-7,10,13,16-tetraenoic acid [internal] + Adenosine 5'-triphosphate [internal] => adenosine 5'-diphosphate [internal] + Phosphoric acid [internal] + (7z,10z,13z,16z)-docosa-7,10,13,16-tetraenoic acid [external]
   Genes: BBMN68_1797 or BBMN68_1460

621. TO3000826
   H2O [internal] + 3-Dehydro-D-erythronate [external] + Adenosine 5'-triphosphate [internal] => 3-Dehydro-D-erythronate [internal] + adenosine 5'-diphosphate [internal] + Phosphoric acid [internal]
   Genes: BBMN68_1460

622. TI3000311
   OH- [internal] + 3-Dehydro-D-erythronate [internal] + Adenosine 5'-triphosphate [internal] => 3-Dehydro-D-erythronate [external] + H+ [internal] + adenosine 5'-diphosphate [internal] + Phosphoric acid [internal]
   Genes: BBMN68_1797 or BBMN68_1460

623. TI0000424
   Cystathionine [internal] => Cystathionine [external]
   Genes: BBMN68_1304

624. TO1000424
   Cystathionine [external] + H+ [external] => Cystathionine [internal] + H+ [internal]
   Genes: BBMN68_512 or BBMN68_1448 or BBMN68_911 or BBMN68_1593

625. TR1000424
   Cystathionine [external] + H+ [external] <=> Cystathionine [internal] + H+ [internal]
   Genes: BBMN68_512 or BBMN68_1448

626. TO0000424
   Cystathionine [external] => Cystathionine [internal]
   Genes: BBMN68_1304

627. TR1003402
   selenocystine [external] + H+ [external] <=> H+ [internal] + selenocystine [internal]
   Genes: BBMN68_512 or BBMN68_1448

628. TI0003402
   selenocystine [internal] => selenocystine [external]
   Genes: BBMN68_1304

629. TO1003402
   selenocystine [external] + H+ [external] => selenocystine [internal] + H+ [internal]
   Genes: BBMN68_512 or BBMN68_1448 or BBMN68_911 or BBMN68_1593

630. TO1001608
   l-selenocysteine [external] + H+ [external] => l-selenocysteine [internal] + H+ [internal]
   Genes: BBMN68_512 or BBMN68_1448 or BBMN68_911 or BBMN68_1593

631. TR1001608
   l-selenocysteine [external] + H+ [external] <=> l-selenocysteine [internal] + H+ [internal]
   Genes: BBMN68_512 or BBMN68_1448

632. TI0001608
   l-selenocysteine [internal] => l-selenocysteine [external]
   Genes: BBMN68_1304

633. TO0001608
   l-selenocysteine [external] => l-selenocysteine [internal]
   Genes: BBMN68_1304

634. TO1001606
   L-Homocitrulline [external] + H+ [external] => H+ [internal] + L-Homocitrulline [internal]
   Genes: BBMN68_512 or BBMN68_1448 or BBMN68_911 or BBMN68_1593

635. TR1001606
   L-Homocitrulline [external] + H+ [external] <=> H+ [internal] + L-Homocitrulline [internal]
   Genes: BBMN68_512 or BBMN68_1448

636. TI0001606
   L-Homocitrulline [internal] => L-Homocitrulline [external]
   Genes: BBMN68_1304

637. TI3001232
   H2O [internal] + Adenosine 5'-triphosphate [internal] + 7-Dehydrodesmosterol [internal] => 7-Dehydrodesmosterol [external] + adenosine 5'-diphosphate [internal] + Phosphoric acid [internal]
   Genes: BBMN68_1460

638. TO3000564
   H2O [internal] + Adenosine 5'-triphosphate [internal] + 7-Dehydrodesmosterol [external] => 7-Dehydrodesmosterol [internal] + adenosine 5'-diphosphate [internal] + Phosphoric acid [internal]
   Genes: BBMN68_1460

639. TI3001233
   H2O [internal] + Adenosine 5'-triphosphate [internal] + 3beta-hydroxy-4beta-methyl-5alpha-cholest-7-ene-4alpha-carboxylate [internal] => 3beta-hydroxy-4beta-methyl-5alpha-cholest-7-ene-4alpha-carboxylate [external] + adenosine 5'-diphosphate [internal] + Phosphoric acid [internal]
   Genes: BBMN68_1460

640. TO3000565
   H2O [internal] + Adenosine 5'-triphosphate [internal] + 3beta-hydroxy-4beta-methyl-5alpha-cholest-7-ene-4alpha-carboxylate [external] => adenosine 5'-diphosphate [internal] + Phosphoric acid [internal] + 3beta-hydroxy-4beta-methyl-5alpha-cholest-7-ene-4alpha-carboxylate [internal]
   Genes: BBMN68_1460

641. TI3000385
   bixin [internal] + OH- [internal] + Adenosine 5'-triphosphate [internal] => bixin [external] + H+ [internal] + adenosine 5'-diphosphate [internal] + Phosphoric acid [internal]
   Genes: BBMN68_1797 or BBMN68_1460

642. TO3000867
   H2O [internal] + bixin [external] + Adenosine 5'-triphosphate [internal] => bixin [internal] + adenosine 5'-diphosphate [internal] + Phosphoric acid [internal]
   Genes: BBMN68_1460

643. TO1000768
   N-Carbamoylsarcosine [external] + H+ [external] => N-Carbamoylsarcosine [internal] + H+ [internal]
   Genes: BBMN68_512 or BBMN68_1448 or BBMN68_911 or BBMN68_1593

644. TR1000768
   N-Carbamoylsarcosine [external] + H+ [external] <=> N-Carbamoylsarcosine [internal] + H+ [internal]
   Genes: BBMN68_512 or BBMN68_1448

645. TI0000768
   N-Carbamoylsarcosine [internal] => N-Carbamoylsarcosine [external]
   Genes: BBMN68_1304

646. TI1002027
   S-Methyl-L-methionine [internal] + H+ [internal] => S-Methyl-L-methionine [external] + H+ [external]
   Genes: BBMN68_512 or BBMN68_1448

647. TO0002027
   S-Methyl-L-methionine [external] => S-Methyl-L-methionine [internal]
   Genes: BBMN68_1304

648. TO1002027
   S-Methyl-L-methionine [external] + H+ [external] => S-Methyl-L-methionine [internal] + H+ [internal]
   Genes: BBMN68_512 or BBMN68_1448

649. TI0000411
   d-tryptophan [internal] => d-tryptophan [external]
   Genes: BBMN68_1304

650. TO1000411
   d-tryptophan [external] + H+ [external] => d-tryptophan [internal] + H+ [internal]
   Genes: BBMN68_512 or BBMN68_1448 or BBMN68_911 or BBMN68_1593

651. TI0000404
   d-ornithine [internal] => d-ornithine [external]
   Genes: BBMN68_1304

652. TO1000404
   d-ornithine [external] + H+ [external] => d-ornithine [internal] + H+ [internal]
   Genes: BBMN68_512 or BBMN68_1448 or BBMN68_911 or BBMN68_1593

653. TR1000404
   d-ornithine [external] + H+ [external] <=> d-ornithine [internal] + H+ [internal]
   Genes: BBMN68_512 or BBMN68_1448

654. TI1000404
   d-ornithine [internal] + H+ [internal] => d-ornithine [external] + H+ [external]
   Genes: BBMN68_911

655. TO1001629
   beta-L-Arabinose [external] + H+ [external] => H+ [internal] + beta-L-Arabinose [internal]
   Genes: BBMN68_1664

656. TI2001629
   beta-L-Arabinose [internal] + H+ [external] => beta-L-Arabinose [external] + H+ [internal]
   Genes: BBMN68_1684

657. TO1101629
   beta-L-Arabinose [external] + Na [external] => Na [internal] + beta-L-Arabinose [internal]
   Genes: BBMN68_1664

658. TO3000223
   H2O [internal] + beta-L-Arabinose [external] + Adenosine 5'-triphosphate [internal] => adenosine 5'-diphosphate [internal] + Phosphoric acid [internal] + beta-L-Arabinose [internal]
   Genes: (BBMN68_1728 and BBMN68_1726 and BBMN68_1727) or (BBMN68_77 and BBMN68_76 and BBMN68_75 and BBMN68_74)

659. TI3001246
   H2O [internal] + Adenosine 5'-triphosphate [internal] + ursodeoxycholate [internal] => adenosine 5'-diphosphate [internal] + Phosphoric acid [internal] + ursodeoxycholate [external]
   Genes: BBMN68_1460

660. TO3000579
   H2O [internal] + Adenosine 5'-triphosphate [internal] + ursodeoxycholate [external] => adenosine 5'-diphosphate [internal] + ursodeoxycholate [internal] + Phosphoric acid [internal]
   Genes: BBMN68_1460

661. TI0008363
   N-Carbamoyl-L-amino acid [internal] => N-Carbamoyl-L-amino acid [external]
   Genes: BBMN68_1304

662. TO1008363
   N-Carbamoyl-L-amino acid [external] + H+ [external] => H+ [internal] + N-Carbamoyl-L-amino acid [internal]
   Genes: BBMN68_512 or BBMN68_1448 or BBMN68_911 or BBMN68_1593

663. TR1008363
   N-Carbamoyl-L-amino acid [external] + H+ [external] <=> H+ [internal] + N-Carbamoyl-L-amino acid [internal]
   Genes: BBMN68_512 or BBMN68_1448

664. TI3001252
   H2O [internal] + cholesteryl-beta-d-glucoside [internal] + Adenosine 5'-triphosphate [internal] => adenosine 5'-diphosphate [internal] + Phosphoric acid [internal] + cholesteryl-beta-d-glucoside [external]
   Genes: BBMN68_1460

665. TO3000585
   H2O [internal] + Adenosine 5'-triphosphate [internal] + cholesteryl-beta-d-glucoside [external] => cholesteryl-beta-d-glucoside [internal] + adenosine 5'-diphosphate [internal] + Phosphoric acid [internal]
   Genes: BBMN68_1460

666. TI3001255
   H2O [internal] + 5alpha-androstan-3alpha,17beta-diol [internal] + Adenosine 5'-triphosphate [internal] => 5alpha-androstan-3alpha,17beta-diol [external] + adenosine 5'-diphosphate [internal] + Phosphoric acid [internal]
   Genes: BBMN68_1460

667. TO3000588
   H2O [internal] + 5alpha-androstan-3alpha,17beta-diol [external] + Adenosine 5'-triphosphate [internal] => 5alpha-androstan-3alpha,17beta-diol [internal] + adenosine 5'-diphosphate [internal] + Phosphoric acid [internal]
   Genes: BBMN68_1460

668. TI3001250
   H2O [internal] + 5-Dehydroavenasterol [internal] + Adenosine 5'-triphosphate [internal] => 5-Dehydroavenasterol [external] + adenosine 5'-diphosphate [internal] + Phosphoric acid [internal]
   Genes: BBMN68_1460

669. TO3000583
   H2O [internal] + 5-Dehydroavenasterol [external] + Adenosine 5'-triphosphate [internal] => 5-Dehydroavenasterol [internal] + adenosine 5'-diphosphate [internal] + Phosphoric acid [internal]
   Genes: BBMN68_1460

670. TO1001634
   (3R)-beta-Leucine [external] + H+ [external] => (3R)-beta-Leucine [internal] + H+ [internal]
   Genes: BBMN68_512 or BBMN68_1448 or BBMN68_911 or BBMN68_1593

671. TR1001634
   (3R)-beta-Leucine [external] + H+ [external] <=> (3R)-beta-Leucine [internal] + H+ [internal]
   Genes: BBMN68_512 or BBMN68_1448

672. TI0001634
   (3R)-beta-Leucine [internal] => (3R)-beta-Leucine [external]
   Genes: BBMN68_1304

673. TZ3100030
   H2O [internal] + ammonium(1+) [external] + Adenosine 5'-triphosphate [internal] + H+ [internal] => ammonium(1+) [internal] + adenosine 5'-diphosphate [internal] + Phosphoric acid [internal] + H+ [external]
   Genes: BBMN68_1413

674. TI0000013
   ammonium(1+) [internal] => ammonium(1+) [external]
   Genes: BBMN68_1180

675. TZ3100031
   H2O [internal] + ammonium(1+) [external] + K+ [internal] + Adenosine 5'-triphosphate [internal] => ammonium(1+) [internal] + K+ [external] + adenosine 5'-diphosphate [internal] + Phosphoric acid [internal]
   Genes: BBMN68_1413

676. TR0000013
   ammonium(1+) [internal] <=> ammonium(1+) [external]
   Genes: BBMN68_1180 or BBMN68_1252

677. TO0000013
   ammonium(1+) [external] => ammonium(1+) [internal]
   Genes: BBMN68_1180

678. TO1000300
   urate [external] + H+ [external] => H+ [internal] + urate [internal]
   Genes: BBMN68_632

679. TI1000300
   H+ [internal] + urate [internal] => urate [external] + H+ [external]
   Genes: BBMN68_632

680. TO3000871
   H2O [internal] + (11z,15z)-10-oxo-11,15-phytodienoic acid [external] + Adenosine 5'-triphosphate [internal] => (11z,15z)-10-oxo-11,15-phytodienoic acid [internal] + adenosine 5'-diphosphate [internal] + Phosphoric acid [internal]
   Genes: BBMN68_1460

681. TI3000516
   H2O [internal] + (11z,15z)-10-oxo-11,15-phytodienoic acid [internal] + Adenosine 5'-triphosphate [internal] => (11z,15z)-10-oxo-11,15-phytodienoic acid [external] + adenosine 5'-diphosphate [internal] + Phosphoric acid [internal]
   Genes: BBMN68_1797 or BBMN68_1460

682. TO3000872
   H2O [internal] + Adenosine 5'-triphosphate [internal] + 8-(1R,2R)-3-Oxo-2-{(Z)-pent-2-enyl}cyclopentyloctanoate [external] => 8-(1R,2R)-3-Oxo-2-{(Z)-pent-2-enyl}cyclopentyloctanoate [internal] + adenosine 5'-diphosphate [internal] + Phosphoric acid [internal]
   Genes: BBMN68_1460

683. TI3000517
   H2O [internal] + 8-(1R,2R)-3-Oxo-2-{(Z)-pent-2-enyl}cyclopentyloctanoate [internal] + Adenosine 5'-triphosphate [internal] => 8-(1R,2R)-3-Oxo-2-{(Z)-pent-2-enyl}cyclopentyloctanoate [external] + adenosine 5'-diphosphate [internal] + Phosphoric acid [internal]
   Genes: BBMN68_1797 or BBMN68_1460

684. TO3000875
   H2O [internal] + 18-Oxooleate [external] + Adenosine 5'-triphosphate [internal] => adenosine 5'-diphosphate [internal] + 18-Oxooleate [internal] + Phosphoric acid [internal]
   Genes: BBMN68_1460

685. TI3000519
   H2O [internal] + Adenosine 5'-triphosphate [internal] + 18-Oxooleate [internal] => 18-Oxooleate [external] + adenosine 5'-diphosphate [internal] + Phosphoric acid [internal]
   Genes: BBMN68_1797 or BBMN68_1460

686. TO3000876
   H2O [internal] + Adenosine 5'-triphosphate [internal] + Hexylic acid [external] => Hexylic acid [internal] + adenosine 5'-diphosphate [internal] + Phosphoric acid [internal]
   Genes: BBMN68_1460

687. TI3000520
   H2O [internal] + Hexylic acid [internal] + Adenosine 5'-triphosphate [internal] => Hexylic acid [external] + adenosine 5'-diphosphate [internal] + Phosphoric acid [internal]
   Genes: BBMN68_1797 or BBMN68_1460

688. TO3000874
   H2O [internal] + Propionyl-adenosine monophosphate [external] + Adenosine 5'-triphosphate [internal] => Propionyl-adenosine monophosphate [internal] + adenosine 5'-diphosphate [internal] + Phosphoric acid [internal]
   Genes: BBMN68_1460

689. TI3000518
   H2O [internal] + Propionyl-adenosine monophosphate [internal] + Adenosine 5'-triphosphate [internal] => Propionyl-adenosine monophosphate [external] + adenosine 5'-diphosphate [internal] + Phosphoric acid [internal]
   Genes: BBMN68_1797 or BBMN68_1460

690. TO3001716
   H2O [internal] + Balhimycin [external] + Adenosine 5'-triphosphate [internal] => Balhimycin [internal] + adenosine 5'-diphosphate [internal] + Phosphoric acid [internal]
   Genes: BBMN68_1460

691. TI3001048
   H2O [internal] + Balhimycin [internal] + Adenosine 5'-triphosphate [internal] => Balhimycin [external] + adenosine 5'-diphosphate [internal] + Phosphoric acid [internal]
   Genes: BBMN68_1797 or BBMN68_1473 or BBMN68_1460

692. TO3000869
   H2O [internal] + Adenosine 5'-triphosphate [internal] + lipid hydroperoxide [external] => adenosine 5'-diphosphate [internal] + Phosphoric acid [internal] + lipid hydroperoxide [internal]
   Genes: BBMN68_1460

693. TI3000514
   H2O [internal] + Adenosine 5'-triphosphate [internal] + lipid hydroperoxide [internal] => lipid hydroperoxide [external] + adenosine 5'-diphosphate [internal] + Phosphoric acid [internal]
   Genes: BBMN68_1797 or BBMN68_1460

694. TO3001715
   H2O [internal] + ethionamide [external] + Adenosine 5'-triphosphate [internal] => ethionamide [internal] + adenosine 5'-diphosphate [internal] + Phosphoric acid [internal]
   Genes: BBMN68_1460

695. TI3001047
   H2O [internal] + ethionamide [internal] + Adenosine 5'-triphosphate [internal] => ethionamide [external] + adenosine 5'-diphosphate [internal] + Phosphoric acid [internal]
   Genes: BBMN68_1797 or BBMN68_1473 or BBMN68_1460

696. TO3001714
   H2O [internal] + Adenosine 5'-triphosphate [internal] + 5-ribosylparomamine [external] => adenosine 5'-diphosphate [internal] + Phosphoric acid [internal] + 5-ribosylparomamine [internal]
   Genes: BBMN68_1460

697. TI3001046
   H2O [internal] + Adenosine 5'-triphosphate [internal] + 5-ribosylparomamine [internal] => adenosine 5'-diphosphate [internal] + Phosphoric acid [internal] + 5-ribosylparomamine [external]
   Genes: BBMN68_1797 or BBMN68_1473 or BBMN68_1460

698. TO3001713
   H2O [internal] + Premithramycinone [external] + Adenosine 5'-triphosphate [internal] => Premithramycinone [internal] + adenosine 5'-diphosphate [internal] + Phosphoric acid [internal]
   Genes: BBMN68_1460

699. TI3001045
   H2O [internal] + Adenosine 5'-triphosphate [internal] + Premithramycinone [internal] => Premithramycinone [external] + adenosine 5'-diphosphate [internal] + Phosphoric acid [internal]
   Genes: BBMN68_1797 or BBMN68_1473 or BBMN68_1460

700. TI3001288
   H2O [internal] + Adenosine 5'-triphosphate [internal] + 24-Dehydrocholesterol [internal] => adenosine 5'-diphosphate [internal] + Phosphoric acid [internal] + 24-Dehydrocholesterol [external]
   Genes: BBMN68_1460

701. TO3000621
   H2O [internal] + Adenosine 5'-triphosphate [internal] + 24-Dehydrocholesterol [external] => adenosine 5'-diphosphate [internal] + Phosphoric acid [internal] + 24-Dehydrocholesterol [internal]
   Genes: BBMN68_1460

702. TO3001719
   H2O [internal] + Adenosine 5'-triphosphate [internal] + Clindamycin [external] => adenosine 5'-diphosphate [internal] + Phosphoric acid [internal] + Clindamycin [internal]
   Genes: BBMN68_1460

703. TI3001051
   H2O [internal] + Adenosine 5'-triphosphate [internal] + Clindamycin [internal] => Clindamycin [external] + adenosine 5'-diphosphate [internal] + Phosphoric acid [internal]
   Genes: BBMN68_1797 or BBMN68_1473 or BBMN68_1460

704. TO3001718
   H2O [internal] + Adenosine 5'-triphosphate [internal] + 1,3,6-Trihydroxy-8-methyl-9H-xanthen-9-one [external] => adenosine 5'-diphosphate [internal] + Phosphoric acid [internal] + 1,3,6-Trihydroxy-8-methyl-9H-xanthen-9-one [internal]
   Genes: BBMN68_1460

705. TI3001050
   H2O [internal] + Adenosine 5'-triphosphate [internal] + 1,3,6-Trihydroxy-8-methyl-9H-xanthen-9-one [internal] => adenosine 5'-diphosphate [internal] + Phosphoric acid [internal] + 1,3,6-Trihydroxy-8-methyl-9H-xanthen-9-one [external]
   Genes: BBMN68_1797 or BBMN68_1473 or BBMN68_1460

706. TO3001717
   H2O [internal] + jadomycin b [external] + Adenosine 5'-triphosphate [internal] => jadomycin b [internal] + adenosine 5'-diphosphate [internal] + Phosphoric acid [internal]
   Genes: BBMN68_1460

707. TI3001049
   H2O [internal] + Adenosine 5'-triphosphate [internal] + jadomycin b [internal] => jadomycin b [external] + adenosine 5'-diphosphate [internal] + Phosphoric acid [internal]
   Genes: BBMN68_1797 or BBMN68_1473 or BBMN68_1460

708. TI0001319
   homoarginine [internal] => homoarginine [external]
   Genes: BBMN68_1304

709. TR1001319
   homoarginine [external] + H+ [external] <=> homoarginine [internal] + H+ [internal]
   Genes: BBMN68_512 or BBMN68_1448

710. TO1001319
   homoarginine [external] + H+ [external] => homoarginine [internal] + H+ [internal]
   Genes: BBMN68_512 or BBMN68_1448 or BBMN68_911 or BBMN68_1593

711. TO0000069
   Tyrosine [external] => Tyrosine [internal]
   Genes: BBMN68_1304

712. TI0000069
   Tyrosine [internal] => Tyrosine [external]
   Genes: BBMN68_1304

713. TR1000069
   Tyrosine [external] + H+ [external] <=> H+ [internal] + Tyrosine [internal]
   Genes: BBMN68_512 or BBMN68_1448 or BBMN68_1452

714. TO1000069
   Tyrosine [external] + H+ [external] => H+ [internal] + Tyrosine [internal]
   Genes: BBMN68_512 or BBMN68_1448 or BBMN68_911 or BBMN68_1593

715. TO3000860
   H2O [internal] + Adenosine 5'-triphosphate [internal] + Octylic acid [external] => adenosine 5'-diphosphate [internal] + Phosphoric acid [internal] + Octylic acid [internal]
   Genes: BBMN68_1460

716. TI3000506
   H2O [internal] + Adenosine 5'-triphosphate [internal] + Octylic acid [internal] => adenosine 5'-diphosphate [internal] + Phosphoric acid [internal] + Octylic acid [external]
   Genes: BBMN68_1797 or BBMN68_1460

717. TI0012866
   n-acyl-d-amino acid [internal] => n-acyl-d-amino acid [external]
   Genes: BBMN68_1304

718. TO1012866
   n-acyl-d-amino acid [external] + H+ [external] => H+ [internal] + n-acyl-d-amino acid [internal]
   Genes: BBMN68_512 or BBMN68_1448 or BBMN68_911 or BBMN68_1593

719. TR1012866
   n-acyl-d-amino acid [external] + H+ [external] <=> H+ [internal] + n-acyl-d-amino acid [internal]
   Genes: BBMN68_512 or BBMN68_1448

720. TO0000066
   (s)-alpha-amino-beta-phenylpropionic acid [external] => (s)-alpha-amino-beta-phenylpropionic acid [internal]
   Genes: BBMN68_1304

721. TI0000066
   (s)-alpha-amino-beta-phenylpropionic acid [internal] => (s)-alpha-amino-beta-phenylpropionic acid [external]
   Genes: BBMN68_1304

722. TR1000066
   (s)-alpha-amino-beta-phenylpropionic acid [external] + H+ [external] <=> (s)-alpha-amino-beta-phenylpropionic acid [internal] + H+ [internal]
   Genes: BBMN68_512 or BBMN68_1448 or BBMN68_1452

723. TO1000066
   (s)-alpha-amino-beta-phenylpropionic acid [external] + H+ [external] => H+ [internal] + (s)-alpha-amino-beta-phenylpropionic acid [internal]
   Genes: BBMN68_512 or BBMN68_1448 or BBMN68_911 or BBMN68_1593

724. TO0000065
   l-tryptophan [external] => l-tryptophan [internal]
   Genes: BBMN68_1304

725. TI0000065
   l-tryptophan [internal] => l-tryptophan [external]
   Genes: BBMN68_1304

726. TR1000065
   l-tryptophan [external] + H+ [external] <=> H+ [internal] + l-tryptophan [internal]
   Genes: BBMN68_512 or BBMN68_1448 or BBMN68_1452

727. TO1000065
   l-tryptophan [external] + H+ [external] => H+ [internal] + l-tryptophan [internal]
   Genes: BBMN68_512 or BBMN68_1448 or BBMN68_911 or BBMN68_1593

728. TO3001712
   H2O [internal] + Adenosine 5'-triphosphate [internal] + 1-azetidineacetic acid [external] => 1-azetidineacetic acid [internal] + adenosine 5'-diphosphate [internal] + Phosphoric acid [internal]
   Genes: BBMN68_1460

729. TI3001044
   H2O [internal] + Adenosine 5'-triphosphate [internal] + 1-azetidineacetic acid [internal] => adenosine 5'-diphosphate [internal] + Phosphoric acid [internal] + 1-azetidineacetic acid [external]
   Genes: BBMN68_1797 or BBMN68_1473 or BBMN68_1460

730. TO3000865
   H2O [internal] + Adenosine 5'-triphosphate [internal] + (6z,8e,10e,14z)-(5s,12r)-5,12-dihydroxyeicosa-6,8,10,14-tetraenoate [external] => adenosine 5'-diphosphate [internal] + Phosphoric acid [internal] + (6z,8e,10e,14z)-(5s,12r)-5,12-dihydroxyeicosa-6,8,10,14-tetraenoate [internal]
   Genes: BBMN68_1460

731. TI3000511
   H2O [internal] + Adenosine 5'-triphosphate [internal] + (6z,8e,10e,14z)-(5s,12r)-5,12-dihydroxyeicosa-6,8,10,14-tetraenoate [internal] => adenosine 5'-diphosphate [internal] + Phosphoric acid [internal] + (6z,8e,10e,14z)-(5s,12r)-5,12-dihydroxyeicosa-6,8,10,14-tetraenoate [external]
   Genes: BBMN68_1797 or BBMN68_1460

732. TO3001711
   H2O [internal] + Adenosine 5'-triphosphate [internal] + cefaloridine [external] => cefaloridine [internal] + adenosine 5'-diphosphate [internal] + Phosphoric acid [internal]
   Genes: BBMN68_1460

733. TI3001043
   H2O [internal] + Adenosine 5'-triphosphate [internal] + cefaloridine [internal] => cefaloridine [external] + adenosine 5'-diphosphate [internal] + Phosphoric acid [internal]
   Genes: BBMN68_1797 or BBMN68_1473 or BBMN68_1460

734. TO3001710
   H2O [internal] + Adenosine 5'-triphosphate [internal] + 6'''-Deamino-6'''-hydroxyneomycin C [external] => adenosine 5'-diphosphate [internal] + 6'''-Deamino-6'''-hydroxyneomycin C [internal] + Phosphoric acid [internal]
   Genes: BBMN68_1460

735. TI3001042
   H2O [internal] + Adenosine 5'-triphosphate [internal] + 6'''-Deamino-6'''-hydroxyneomycin C [internal] => 6'''-Deamino-6'''-hydroxyneomycin C [external] + adenosine 5'-diphosphate [internal] + Phosphoric acid [internal]
   Genes: BBMN68_1797 or BBMN68_1473 or BBMN68_1460

736. TO3000857
   H2O [internal] + Adenosine 5'-triphosphate [internal] + phospholipid olefinic fatty acid [external] => adenosine 5'-diphosphate [internal] + Phosphoric acid [internal] + phospholipid olefinic fatty acid [internal]
   Genes: BBMN68_1460

737. TI3000503
   H2O [internal] + Adenosine 5'-triphosphate [internal] + phospholipid olefinic fatty acid [internal] => phospholipid olefinic fatty acid [external] + adenosine 5'-diphosphate [internal] + Phosphoric acid [internal]
   Genes: BBMN68_1797 or BBMN68_1460

738. TO3001705
   H2O [internal] + griseophenone c [external] + Adenosine 5'-triphosphate [internal] => adenosine 5'-diphosphate [internal] + griseophenone c [internal] + Phosphoric acid [internal]
   Genes: BBMN68_1460

739. TI3001037
   H2O [internal] + Adenosine 5'-triphosphate [internal] + griseophenone c [internal] => griseophenone c [external] + adenosine 5'-diphosphate [internal] + Phosphoric acid [internal]
   Genes: BBMN68_1797 or BBMN68_1473 or BBMN68_1460

740. TO3000858
   H2O [internal] + Adenosine 5'-triphosphate [internal] + (z)-octadec-9-enoic acid [external] => (z)-octadec-9-enoic acid [internal] + adenosine 5'-diphosphate [internal] + Phosphoric acid [internal]
   Genes: BBMN68_1460

741. TI3000504
   H2O [internal] + Adenosine 5'-triphosphate [internal] + (z)-octadec-9-enoic acid [internal] => adenosine 5'-diphosphate [internal] + Phosphoric acid [internal] + (z)-octadec-9-enoic acid [external]
   Genes: BBMN68_1797 or BBMN68_1460

742. TO3001703
   H2O [internal] + Adenosine 5'-triphosphate [internal] + capreomycin [external] => capreomycin [internal] + adenosine 5'-diphosphate [internal] + Phosphoric acid [internal]
   Genes: BBMN68_1797 or BBMN68_1473 or BBMN68_1460

743. TI3000262
   H2O [internal] + capreomycin [internal] + Adenosine 5'-triphosphate [internal] => adenosine 5'-diphosphate [internal] + Phosphoric acid [internal] + capreomycin [external]
   Genes: BBMN68_1473 and BBMN68_1472

744. TO3000855
   H2O [internal] + Adenosine 5'-triphosphate [internal] + (11z,14z,17z)-eicosa-11,14,17-trienoic acid [external] => adenosine 5'-diphosphate [internal] + (11z,14z,17z)-eicosa-11,14,17-trienoic acid [internal] + Phosphoric acid [internal]
   Genes: BBMN68_1460

745. TI3000501
   H2O [internal] + Adenosine 5'-triphosphate [internal] + (11z,14z,17z)-eicosa-11,14,17-trienoic acid [internal] => adenosine 5'-diphosphate [internal] + Phosphoric acid [internal] + (11z,14z,17z)-eicosa-11,14,17-trienoic acid [external]
   Genes: BBMN68_1797 or BBMN68_1460

746. TO3001702
   H2O [internal] + Adenosine 5'-triphosphate [internal] + polymyxin b [external] => polymyxin b [internal] + adenosine 5'-diphosphate [internal] + Phosphoric acid [internal]
   Genes: BBMN68_1460

747. TI3001035
   H2O [internal] + Adenosine 5'-triphosphate [internal] + polymyxin b [internal] => adenosine 5'-diphosphate [internal] + Phosphoric acid [internal] + polymyxin b [external]
   Genes: (BBMN68_1473 and BBMN68_1472) or BBMN68_1797 or BBMN68_1460

748. TO3001709
   H2O [internal] + streptothricin f acid [external] + Adenosine 5'-triphosphate [internal] => adenosine 5'-diphosphate [internal] + streptothricin f acid [internal] + Phosphoric acid [internal]
   Genes: BBMN68_1460

749. TI3001041
   H2O [internal] + Adenosine 5'-triphosphate [internal] + streptothricin f acid [internal] => streptothricin f acid [external] + adenosine 5'-diphosphate [internal] + Phosphoric acid [internal]
   Genes: BBMN68_1797 or BBMN68_1473 or BBMN68_1460

750. TO3001708
   H2O [internal] + (1r,2s)-epoxypropylphosphonate [external] + Adenosine 5'-triphosphate [internal] => adenosine 5'-diphosphate [internal] + Phosphoric acid [internal] + (1r,2s)-epoxypropylphosphonate [internal]
   Genes: BBMN68_1460

751. TI3001040
   H2O [internal] + Adenosine 5'-triphosphate [internal] + (1r,2s)-epoxypropylphosphonate [internal] => (1r,2s)-epoxypropylphosphonate [external] + adenosine 5'-diphosphate [internal] + Phosphoric acid [internal]
   Genes: BBMN68_1797 or BBMN68_1473 or BBMN68_1460

752. TO3000859
   H2O [internal] + 12,13-DHOME [external] + Adenosine 5'-triphosphate [internal] => adenosine 5'-diphosphate [internal] + Phosphoric acid [internal] + 12,13-DHOME [internal]
   Genes: BBMN68_1460

753. TI3000505
   H2O [internal] + Adenosine 5'-triphosphate [internal] + 12,13-DHOME [internal] => 12,13-DHOME [external] + adenosine 5'-diphosphate [internal] + Phosphoric acid [internal]
   Genes: BBMN68_1797 or BBMN68_1460

754. TI3001272
   H2O [internal] + 5alpha-cholest-7-en-3beta-ol [internal] + Adenosine 5'-triphosphate [internal] => 5alpha-cholest-7-en-3beta-ol [external] + adenosine 5'-diphosphate [internal] + Phosphoric acid [internal]
   Genes: BBMN68_1460

755. TO3000605
   H2O [internal] + 5alpha-cholest-7-en-3beta-ol [external] + Adenosine 5'-triphosphate [internal] => 5alpha-cholest-7-en-3beta-ol [internal] + adenosine 5'-diphosphate [internal] + Phosphoric acid [internal]
   Genes: BBMN68_1460

756. TO3001707
   H2O [internal] + Premithramycin A1 [external] + Adenosine 5'-triphosphate [internal] => Premithramycin A1 [internal] + adenosine 5'-diphosphate [internal] + Phosphoric acid [internal]
   Genes: BBMN68_1460

757. TI3001039
   H2O [internal] + Premithramycin A1 [internal] + Adenosine 5'-triphosphate [internal] => Premithramycin A1 [external] + adenosine 5'-diphosphate [internal] + Phosphoric acid [internal]
   Genes: BBMN68_1797 or BBMN68_1473 or BBMN68_1460

758. TR1002121
   2-amino-4-oxopentanoic acid [external] + H+ [external] <=> 2-amino-4-oxopentanoic acid [internal] + H+ [internal]
   Genes: BBMN68_512 or BBMN68_1448

759. TI0002121
   2-amino-4-oxopentanoic acid [internal] => 2-amino-4-oxopentanoic acid [external]
   Genes: BBMN68_1304

760. TO1002121
   2-amino-4-oxopentanoic acid [external] + H+ [external] => 2-amino-4-oxopentanoic acid [internal] + H+ [internal]
   Genes: BBMN68_512 or BBMN68_1448 or BBMN68_911 or BBMN68_1593

761. TI0001308
   D-Asparagine [internal] => D-Asparagine [external]
   Genes: BBMN68_1304

762. TR1001308
   D-Asparagine [external] + H+ [external] <=> H+ [internal] + D-Asparagine [internal]
   Genes: BBMN68_512 or BBMN68_1448

763. TO1001308
   D-Asparagine [external] + H+ [external] => H+ [internal] + D-Asparagine [internal]
   Genes: BBMN68_512 or BBMN68_1448 or BBMN68_911 or BBMN68_1593

764. TR1003457
   2-Amino-5-oxohexanoate [external] + H+ [external] <=> 2-Amino-5-oxohexanoate [internal] + H+ [internal]
   Genes: BBMN68_512 or BBMN68_1448

765. TI0003457
   2-Amino-5-oxohexanoate [internal] => 2-Amino-5-oxohexanoate [external]
   Genes: BBMN68_1304

766. TO1003457
   2-Amino-5-oxohexanoate [external] + H+ [external] => 2-Amino-5-oxohexanoate [internal] + H+ [internal]
   Genes: BBMN68_512 or BBMN68_1448 or BBMN68_911 or BBMN68_1593

767. TO3001701
   H2O [internal] + gentamicin a2 [external] + Adenosine 5'-triphosphate [internal] => gentamicin a2 [internal] + adenosine 5'-diphosphate [internal] + Phosphoric acid [internal]
   Genes: BBMN68_1460

768. TI3001034
   H2O [internal] + gentamicin a2 [internal] + Adenosine 5'-triphosphate [internal] => gentamicin a2 [external] + adenosine 5'-diphosphate [internal] + Phosphoric acid [internal]
   Genes: BBMN68_1797 or BBMN68_1473 or BBMN68_1460

769. TO3000851
   H2O [internal] + leukotriene d4 [external] + Adenosine 5'-triphosphate [internal] => leukotriene d4 [internal] + adenosine 5'-diphosphate [internal] + Phosphoric acid [internal]
   Genes: BBMN68_1460

770. TI3000497
   H2O [internal] + leukotriene d4 [internal] + Adenosine 5'-triphosphate [internal] => leukotriene d4 [external] + adenosine 5'-diphosphate [internal] + Phosphoric acid [internal]
   Genes: BBMN68_1797 or BBMN68_1460

771. TO3000847
   H2O [internal] + arachidonic acid [external] + Adenosine 5'-triphosphate [internal] => arachidonic acid [internal] + adenosine 5'-diphosphate [internal] + Phosphoric acid [internal]
   Genes: BBMN68_1460

772. TI3000493
   H2O [internal] + arachidonic acid [internal] + Adenosine 5'-triphosphate [internal] => arachidonic acid [external] + adenosine 5'-diphosphate [internal] + Phosphoric acid [internal]
   Genes: BBMN68_1797 or BBMN68_1460

773. TO3000844
   H2O [internal] + 13(s)-hpode(1-) [external] + Adenosine 5'-triphosphate [internal] => 13(s)-hpode(1-) [internal] + adenosine 5'-diphosphate [internal] + Phosphoric acid [internal]
   Genes: BBMN68_1460

774. TI3000490
   H2O [internal] + 13(s)-hpode(1-) [internal] + Adenosine 5'-triphosphate [internal] => 13(s)-hpode(1-) [external] + adenosine 5'-diphosphate [internal] + Phosphoric acid [internal]
   Genes: BBMN68_1797 or BBMN68_1460

775. TO3000845
   H2O [internal] + Adenosine 5'-triphosphate [internal] + alpha,alpha'-trehalose 6-mycolate [external] => alpha,alpha'-trehalose 6-mycolate [internal] + adenosine 5'-diphosphate [internal] + Phosphoric acid [internal]
   Genes: BBMN68_1460

776. TI3000491
   H2O [internal] + alpha,alpha'-trehalose 6-mycolate [internal] + Adenosine 5'-triphosphate [internal] => alpha,alpha'-trehalose 6-mycolate [external] + adenosine 5'-diphosphate [internal] + Phosphoric acid [internal]
   Genes: BBMN68_1797 or BBMN68_1460

777. TO3000849
   oleamide [external] + H2O [internal] + Adenosine 5'-triphosphate [internal] => oleamide [internal] + adenosine 5'-diphosphate [internal] + Phosphoric acid [internal]
   Genes: BBMN68_1460

778. TI3000495
   H2O [internal] + oleamide [internal] + Adenosine 5'-triphosphate [internal] => oleamide [external] + adenosine 5'-diphosphate [internal] + Phosphoric acid [internal]
   Genes: BBMN68_1797 or BBMN68_1460

779. TR1001241
   d-2-aminovaleric acid [external] + H+ [external] <=> d-2-aminovaleric acid [internal] + H+ [internal]
   Genes: BBMN68_512 or BBMN68_1448

780. TI0001241
   d-2-aminovaleric acid [internal] => d-2-aminovaleric acid [external]
   Genes: BBMN68_1304

781. TO1001241
   d-2-aminovaleric acid [external] + H+ [external] => d-2-aminovaleric acid [internal] + H+ [internal]
   Genes: BBMN68_512 or BBMN68_1448 or BBMN68_911 or BBMN68_1593

782. TI3001289
   H2O [internal] + Adenosine 5'-triphosphate [internal] + Dehydroisoandrosterone [internal] => adenosine 5'-diphosphate [internal] + Phosphoric acid [internal] + Dehydroisoandrosterone [external]
   Genes: BBMN68_1460

783. TO3000622
   H2O [internal] + Adenosine 5'-triphosphate [internal] + Dehydroisoandrosterone [external] => adenosine 5'-diphosphate [internal] + Phosphoric acid [internal] + Dehydroisoandrosterone [internal]
   Genes: BBMN68_1460

784. TO3000843
   H2O [internal] + Adenosine 5'-triphosphate [internal] + Dodecylcarboxylate [external] => adenosine 5'-diphosphate [internal] + Phosphoric acid [internal] + Dodecylcarboxylate [internal]
   Genes: BBMN68_1460

785. TI3000489
   H2O [internal] + Adenosine 5'-triphosphate [internal] + Dodecylcarboxylate [internal] => adenosine 5'-diphosphate [internal] + Phosphoric acid [internal] + Dodecylcarboxylate [external]
   Genes: BBMN68_1797 or BBMN68_1460

786. TO3000840
   H2O [internal] + Adenosine 5'-triphosphate [internal] + (5Z,9E,11Z,14Z)-(8S)-8-Hydroperoxyeicosa-5,9,11,14-tetraenoic acid [external] => adenosine 5'-diphosphate [internal] + Phosphoric acid [internal] + (5Z,9E,11Z,14Z)-(8S)-8-Hydroperoxyeicosa-5,9,11,14-tetraenoic acid [internal]
   Genes: BBMN68_1460

787. TI3000485
   H2O [internal] + Adenosine 5'-triphosphate [internal] + (5Z,9E,11Z,14Z)-(8S)-8-Hydroperoxyeicosa-5,9,11,14-tetraenoic acid [internal] => adenosine 5'-diphosphate [internal] + Phosphoric acid [internal] + (5Z,9E,11Z,14Z)-(8S)-8-Hydroperoxyeicosa-5,9,11,14-tetraenoic acid [external]
   Genes: BBMN68_1797 or BBMN68_1460

788. TO3000841
   H2O [internal] + Adenosine 5'-triphosphate [internal] + 16-oxopalmitate [external] => adenosine 5'-diphosphate [internal] + Phosphoric acid [internal] + 16-oxopalmitate [internal]
   Genes: BBMN68_1460

789. TI3000486
   H2O [internal] + Adenosine 5'-triphosphate [internal] + 16-oxopalmitate [internal] => adenosine 5'-diphosphate [internal] + 16-oxopalmitate [external] + Phosphoric acid [internal]
   Genes: BBMN68_1797 or BBMN68_1460

790. TO3000833
   H2O [internal] + n-(long-chain-acyl)ethanolamine [external] + Adenosine 5'-triphosphate [internal] => adenosine 5'-diphosphate [internal] + Phosphoric acid [internal] + n-(long-chain-acyl)ethanolamine [internal]
   Genes: BBMN68_1460